AGORA2 Campylobacter jejuni subsp jejuni CF93 6: Lysine metabolism
Organism: Campylobacter jejuni subsp jejuni CF93 6
15 reactions and 18 genes.

reaction | equation | compartment | EC | gene rule | PMID
ACCOALYS2: Lysine biosynthesis AAA pathway 2/AcetylCoA to Lysine | N2-Acetyl-L-aminoadipyl-delta-phosphate + NADPH -> N2-Acetyl-L-aminoadipate semialdehyde + NADP+ + phosphate | cytosol | - | WP_002852931.1 or CJJCF936_RS01205 | -
CELYSOR: N2-(D-1-carboxylethyl)-L-lysine:NADP+ oxidoreductase (L-lysine-forming) | H2O + Lysopine + NADP+ <-> H+ + L-lysine + NADPH + Pyruvate | cytosol | - | CJJCF936_RS00955 or WP_002859150.1 | -
LYSDC: lysine decarboxylase | H+ + L-lysine -> 1,5-Diaminopentane + CO2 | cytosol | 4.1.1.18 | CJJCF936_RS02075 or WP_010891885.1 | -
DHDPS: dihydrodipicolinate synthase | L-Aspartate 4-semialdehyde + Pyruvate -> 2,3-Dihydrodipicolinate + 2 H2O + H+ | cytosol | 4.3.3.7 | - | -
DHDPRy: dihydrodipicolinate reductase (NADPH) | 2,3-Dihydrodipicolinate + H+ + NADPH -> NADP+ + 2,3,4,5-Tetrahydrodipicolinate | cytosol | 1.3.1.26 | WP_002851545.1 | -
THDPOR: 2,3,4,5-Tetrahydrodipicolinate:NAD+ oxidoreductase | NAD+ + 2,3,4,5-Tetrahydrodipicolinate <-> 2,3-Dihydrodipicolinate + H+ + NADH | cytosol | - | WP_002851545.1 | -
THDPS: tetrahydrodipicolinate succinylase | H2O + Succinyl-CoA + 2,3,4,5-Tetrahydrodipicolinate -> CoA + N-Succinyl-2-L-amino-6-oxoheptanedioate | cytosol | 2.3.1.117 | (CJJCF936_RS06470 or WP_002851311.1) or (CJJCF936_RS06470 or WP_002851311.1) | -
SDPTA: succinyldiaminopimelate transaminase | 2-Oxoglutarate + N-Succinyl-LL-2,6-diaminoheptanedioate <-> L-glutamate + N-Succinyl-2-L-amino-6-oxoheptanedioate | cytosol | 2.6.1.17 | CJJCF936_RS04805 | -
SACCRPOR: N6-(L-1,3-Dicarboxypropyl)-L-lysine:NAD+ oxidoreductase | H2O + NAD+ + L-saccharopinate(1-) <-> L-allysine + L-glutamate + H+ + NADH | cytosol | - | WP_002852026.1 | -
DAHAM: D-2,6-Diaminohexanoic acid 5,6-aminomutase | D-lysine <-> 2,5-Diaminohexanoate | cytosol | - | WP_002852533.1 | -
L2A6ODs: L-2-Amino-6-oxopimelate conversion to 2,3,4,5-Tetrahydrodipicolinate (spontaneous) | L-2-Amino-6-oxopimelate -> H2O + H+ + 2,3,4,5-Tetrahydrodipicolinate | cytosol | - | - | -
SDPDS: succinyl-diaminopimelate desuccinylase | H2O + N-Succinyl-LL-2,6-diaminoheptanedioate -> LL-2,6-Diaminoheptanedioate + Succinate | cytosol | 3.5.1.18 | CJJCF936_RS01080 | -
DAPE: diaminopimelate epimerase | LL-2,6-Diaminoheptanedioate <-> meso-2,6-Diaminoheptanedioate | cytosol | 5.1.1.7 | CJJCF936_RS06130 or WP_002851173.1 | -
DAPDC: diaminopimelate decarboxylase | meso-2,6-Diaminoheptanedioate + H+ -> CO2 + L-lysine | cytosol | 4.1.1.20 | CJJCF936_RS08435 or WP_002858733.1 | -
r0396: rxn01421 | 2-oxoadipate(2-) + NAD+ + Ammonium <-> 2-aminomuconate(2-) + H2O + H+ + NADH | cytosol | - | WP_002851452.1 | -

Genes: WP_002852931.1, CJJCF936_RS01205, CJJCF936_RS00955, WP_002859150.1, WP_002852533.1, CJJCF936_RS08435, WP_002858733.1, CJJCF936_RS06130, WP_002851173.1, WP_002851545.1, CJJCF936_RS02075, WP_010891885.1, WP_002852026.1, CJJCF936_RS01080, CJJCF936_RS04805, CJJCF936_RS06470, WP_002851311.1, WP_002851452.1